Cardiolipin Biosynthesis CL(i-16:0/i-16:0/a-21:0/i-24:0) (PW467343)

Organism: Homo sapiens
Category: Metabolic

Summary
Cardiolipin (CL) is an important component of the inner mitochondrial membrane where it constitutes about 20% of the total lipid composition. It is essential for the optimal function of numerous enzymes that are involved in mitochondrial energy metabolism (Wikipedia). Cardiolipin biosynthesis occurs mainly in the mitochondria, but there also exists an alternative synthesis route for CDP-diacylglycerol that takes place in the endoplasmic reticulum. This second route may supplement this pathway. All membrane-localized enzymes are coloured dark green in the image. First, dihydroxyacetone phosphate (or glycerone phosphate) from glycolysis is used by the cytosolic enzyme glycerol-3-phosphate dehydrogenase [NAD(+)] to synthesize sn-glycerol 3-phosphate. Second, the mitochondrial outer membrane enzyme glycerol-3-phosphate acyltransferase esterifies an acyl-group to the sn-1 position of sn-glycerol 3-phosphate to form 1-acyl-sn-glycerol 3-phosphate (lysophosphatidic acid or LPA). Third, the enzyme 1-acyl-sn-glycerol-3-phosphate acyltransferase converts LPA into phosphatidic acid (PA or 1,2-diacyl-sn-glycerol 3-phosphate) by esterifying an acyl-group to the sn-2 position of the glycerol backbone. PA is then transferred to the inner mitochondrial membrane to continue cardiolipin synthesis. Fourth, magnesium-dependent phosphatidate cytidylyltransferase catalyzes the conversion of PA into CDP-diacylglycerol. Fifth, CDP-diacylglycerol--glycerol-3-phosphate 3-phosphatidyltransferase synthesizes phosphatidylglycerophosphate (PGP). Sixth, phosphatidylglycerophosphatase and protein-tyrosine phosphatase dephosphorylates PGP to form phosphatidylglycerol (PG). Last, cardiolipin synthase catalyzes the synthesis of cardiolipin by transferring a phosphatidyl group from a second CDP-diacylglycerol to PG. It requires a divalent metal cation cofactor.

Proteins
Glycerol-3-phosphate dehydrogenase [NAD(+)], cytoplasmic (GPD1, P21695); 1-Acyl-sn-glycerol-3-phosphate acyltransferase epsilon (AGPAT5, Q9NUQ2); Phosphatidate cytidylyltransferase 2 (CDS2, O95674); CDP-diacylglycerol--glycerol-3-phosphate 3-phosphatidyltransferase, mitochondrial (PGS1, Q32NB8); Phosphatidylglycerophosphatase and protein-tyrosine phosphatase 1 (PTPMT1, Q8WUK0); Cardiolipin synthase (CRLS1, Q9UJA2); Glycerol-3-phosphate acyltransferase

Genes in the diagram
GPAM

Metabolites
CDP-DG(a-21:0/i-24:0); CDP-DG(i-16:0/i-16:0); Coenzyme A; Cytidine monophosphate; Cytidine triphosphate; Dihydroxyacetone phosphate; Glycerol 3-phosphate; Hydrogen Ion; Isohexadecanoyl-CoA; NAD; NADH; PG(16:0/16:0); Phosphate; Pyrophosphate; Water

Reactions among these elements
1. Dihydroxyacetone phosphate + NADH => Glycerol 3-phosphate + NAD; enzyme: Glycerol-3-phosphate dehydrogenase [NAD(+)], cytoplasmic (GPD1)

References
PMID 16678169, PMID 21173190, PMID 22409430, PMID 16460752